Path2Models BMID000000141422: Purine metabolism
Organism: Acidovorax ebreus (strain TPSY)
90 reactions and 99 genes.
The model assigns no subsystems; reactions are grouped by the KEGG pathway of their KEGG reaction, so a group may be only a fragment of its pathway. Arrows are two-way because the pipeline did not curate directions.

reaction | equation | compartment | EC | gene rule | PMID
MNXR4545_i: ATP:pyruvate 2-O-phosphotransferase | pyruvate + ATP <-> H(+) + ADP + phosphoenolpyruvate | intracellular | 2.7.1.40 | Dtpsy_3305 or Dtpsy_1086 or Dtpsy_2366 or MetaCyc_GHOO_3370_MONOMER | -
MNXR59149_i: GTP:pyruvate 2-O-phosphotransferase | H(+) + pyruvate + GTP <-> H(+) + GDP(2-) + phosphoenolpyruvate | intracellular | 2.7.1.40 | Dtpsy_3305 or Dtpsy_1086 | -
MNXR55888_i: 2'-Deoxyguanosine 5'-diphosphate:oxidized-thioredoxin 2'-oxidoreductase | thioredoxin + GDP(2-) <-> thioredoxin disulfide + H2O + dGDP | intracellular | 1.17.4.1 | Dtpsy_0422 or Dtpsy_2942 or Dtpsy_2943 | -
MNXR55214_i: ATP:dGMP phosphotransferase | dGDP + ADP <-> ATP + dGMP(2-) | intracellular | 2.7.4.12, 2.7.4.8 | Dtpsy_0862 | -
MNXR3881_i: 2'-Deoxyguanosine 5'-monophosphate phosphohydrolase | H2O + dGMP(2-) <-> 2'-deoxyguanosine + phosphate | intracellular | 3.1.3.2, 3.1.3.31, 3.1.3.5, 3.1.3.6, 3.6.1.11 | Dtpsy_0641 or Dtpsy_0670 or Dtpsy_1080 | -
MNXR3905_i: dGTP triphosphohydrolase | H2O + dGTP(3-) <-> H(+) + triphosphate(4-) + 2'-deoxyguanosine | intracellular | 3.1.5.1 | Dtpsy_0705 | -
MNXR1527_i: ATP:deoxyguanosine 5'-phosphotransferase | H(+) + dGMP(2-) + ADP <-> ATP + 2'-deoxyguanosine | intracellular | 2.7.1.113, 2.7.1.74 | Dtpsy_0641 or Dtpsy_0670 or Dtpsy_1080 | -
MNXR4525_i: Deoxyguanosine:orthophosphate ribosyltransferase | guanine + 2-deoxy-alpha-D-ribose 1-phosphate(2-) <-> 2'-deoxyguanosine + phosphate | intracellular | 2.4.2.1, 2.4.2.4 | - | -
MNXR3894_i: 2'-Deoxyguanosine 5'-triphosphate diphosphohydrolase | H2O + dGTP(3-) <-> H(+) + diphosphate(3-) + dGMP(2-) | intracellular | 3.5.4.25, 3.6.1.-, 3.6.1.19, 3.6.1.23, 3.6.1.55, 3.6.1.56 | Dtpsy_0857 | -
MNXR55597_i: 5-phosphoribosylamine:diphosphate phospho-alpha-D-ribosyltransferase (glutamate-amidating) | H2O + L-glutamine zwitterion + 5-phosphoribosyl diphosphate <-> diphosphate(3-) + 5-phosphonato-D-ribosylaminium(1-) + L-glutamate | intracellular | 2.4.2.14 | Dtpsy_2226 or MetaCyc_GHOO_2266_MONOMER | -
MNXR32727_i: Xanthosine-5'-phosphate:L-glutamine amido-ligase (AMP-forming) | H2O + 5'-xanthylate(2-) + ATP + L-glutamine zwitterion <-> 2 H(+) + diphosphate(3-) + GMP(3-) + AMP + L-glutamate | intracellular | 6.3.4.1, 6.3.5.2 | Dtpsy_1261 or MetaCyc_GHOO_1287_MONOMER | -
MNXR55855_i: 5'-Phosphoribosylformylglycinamide:L-glutamine amido-ligase (ADP-forming) | H2O + ATP + L-glutamine zwitterion + N(2)-formyl-N(1)-(5-phospho-D-ribosyl)glycinamide(2-) <-> H(+) + 2-(Formamido)-N1-(5-prime-phosphoribosyl)acetamidine + ADP + L-glutamate + phosphate | intracellular | 6.3.5.3 | Dtpsy_1582 or MetaCyc_GHOO_1610_MONOMER | -
MNXR55853_i: 2-(Formamido)-N1-(5-phosphoribosyl)acetamidine cyclo-ligase (ADP-forming) | H(+) + ATP + 2-(Formamido)-N1-(5-prime-phosphoribosyl)acetamidine <-> H(+) + 5-amino-1-(5-phosphonato-D-ribosyl)imidazol-3-ium + ADP + phosphate | intracellular | 6.3.3.1 | Dtpsy_2421 or MetaCyc_GHOO_2464_MONOMER | -
MNXR590_i: 5-amino-1-(5-phospho-D-ribosyl)imidazole:carbon-dioxide ligase (ADP-forming) | 2 H(+) + 5-carboxylatoamino-1-(5-O-phosphonato-D-ribosyl)imidazole(3-) + ADP + phosphate <-> ATP + 5-amino-1-(5-phosphonato-D-ribosyl)imidazol-3-ium + bicarbonate | intracellular | 6.3.4.18 | Dtpsy_3283 or MetaCyc_GHOO_3348_MONOMER | -
MNXR592_i: 1-(5-phospho-D-ribosyl)-5-amino-4-imidazolecarboxylate carboxy-lyase | 2 H(+) + 5-amino-1-(5-phosphonato-D-ribosyl)imidazole-4-carboxylate <-> CO(2) + 5-amino-1-(5-phosphonato-D-ribosyl)imidazol-3-ium | intracellular | 4.1.1.21 | MetaCyc_GHOO_3347_MONOMER or MetaCyc_GHOO_3348_MONOMER | -
MNXR60197_i: 2-oxo-4-hydroxy-4-carboxy-5-ureidoimidazoline decarboxylase | H(+) + 5-hydroxy-2-oxo-4-ureido-2,5-dihydro-1H-imidazole-5-carboxylate <-> CO(2) + Allantoin | intracellular | 4.1.1.-, 4.1.1.n1 | - | -
MNXR1064_i: ATP:carbamate phosphotransferase | 2 H(+) + carbamoyl phosphate(2-) + ADP <-> CO(2) + NH4(+) + ATP | intracellular | 2.7.2.2 | - | -
MNXR1403_i: Deoxyadenosine aminohydrolase | H(+) + H2O + 2'-deoxyadenosine <-> NH4(+) + 2'-deoxyinosine | intracellular | 3.5.4.17, 3.5.4.4 | Dtpsy_2442 or MetaCyc_GHOO_2485_MONOMER | -
MNXR4527_i: Deoxyinosine:orthophosphate ribosyltransferase | hypoxanthine + 2-deoxy-alpha-D-ribose 1-phosphate(2-) <-> phosphate + 2'-deoxyinosine | intracellular | 2.4.2.1, 2.4.2.4 | - | -
MNXR466_i: Adenosine aminohydrolase | H(+) + H2O + adenosine <-> NH4(+) + inosine | intracellular | 3.5.4.4 | Dtpsy_2442 or MetaCyc_GHOO_2485_MONOMER | -
MNXR3873_i: Inosine 5'-monophosphate phosphohydrolase | inosine + phosphate <-> IMP(2-) + H2O | intracellular | 3.1.3.1, 3.1.3.31, 3.1.3.5 | Dtpsy_0641 or Dtpsy_0670 or Dtpsy_1080 | -
MNXR54990_i: IMP:L-aspartate ligase (GDP-forming) | H(+) + IMP(2-) + L-aspartate(1-) + GTP <-> 2 H(+) + GDP(2-) + N(6)-(1,2-dicarboxylatoethyl)-AMP(4-) + phosphate | intracellular | 6.3.4.4 | Dtpsy_1101 or MetaCyc_GHOO_1111_MONOMER | -
MNXR514_i: N6-(1,2-dicarboxyethyl)AMP AMP-lyase (fumarate-forming) | AMP + fumarate(2-) <-> N(6)-(1,2-dicarboxylatoethyl)-AMP(4-) | intracellular | 4.3.2.2 | Dtpsy_3376 or MetaCyc_GHOO_3441_MONOMER | -
MNXR55568_i: ATP:GMP phosphotransferase | H(+) + GMP(3-) + ATP <-> GDP(2-) + ADP | intracellular | 2.7.4.8 | Dtpsy_0862 or MetaCyc_GHOO_868_MONOMER | -
MNXR59154_i: polyribonucleotide:phosphate guanylyltransferase | A 3'-phosphopolynucleotide + phosphate <-> GDP(2-) + A 3'-phosphopolynucleotide | intracellular | 2.7.7.8 | Dtpsy_0868 | -
MNXR59152_i: polyribonucleotide:phosphate adenylyltransferase | A 3'-phosphopolynucleotide + phosphate <-> A 3'-phosphopolynucleotide + ADP | intracellular | 2.7.7.8 | Dtpsy_0868 | -
MNXR59150_i: ATP:polynucleotide adenylyltransferase | ATP + A 3'-phosphopolynucleotide <-> diphosphate(3-) + A 3'-phosphopolynucleotide | intracellular | 2.7.7.19, 2.7.7.48, 2.7.7.6 | Dtpsy_0398 or Dtpsy_0863 or Dtpsy_3245 or Dtpsy_3246 | -
MNXR59156_i: GTP:RNA guanylyltransferase (DNA-directed) | A 3'-phosphopolynucleotide + GTP <-> diphosphate(3-) + A 3'-phosphopolynucleotide | intracellular | 2.7.7.48, 2.7.7.6 | Dtpsy_0398 or Dtpsy_0863 or Dtpsy_3245 or Dtpsy_3246 | -
MNXR14582_i: Deoxyadenosine 5'-triphosphate:DNA deoxynucleotidyltransferase (DNA-directed) | diphosphate(3-) + DNA <-> dATP + DNA | intracellular | 2.7.7.7 | Dtpsy_0002 or Dtpsy_0016 or Dtpsy_1507 or Dtpsy_1644 or Dtpsy_1726 or Dtpsy_1898 or Dtpsy_1986 or Dtpsy_2669 or Dtpsy_3264 | -
MNXR4645_i: 2'-Deoxyadenosine 5'-triphosphate:oxydized-thioredoxin 2'-oxidoreductase | thioredoxin + ATP <-> thioredoxin disulfide + H2O + dATP | intracellular | 1.17.4.2 | Dtpsy_0106 | -
MNXR55765_i: ATP:dADP phosphotransferase | ATP + dADP <-> dATP + ADP | intracellular | 2.7.4.6 | Dtpsy_1086 or Dtpsy_3305 or MetaCyc_GHOO_1096_MONOMER | -
MNXR59224_i: dATP:pyruvate 2-O-phosphotransferase | pyruvate + dATP <-> H(+) + dADP + phosphoenolpyruvate | intracellular | 2.7.1.40 | Dtpsy_3305 or Dtpsy_1086 | -
MNXR55886_i: 2'-Deoxyadenosine 5'-diphosphate:oxidized-thioredoxin 2'-oxidoreductase | thioredoxin + ADP <-> thioredoxin disulfide + H2O + dADP | intracellular | 1.17.4.1 | Dtpsy_0422 or Dtpsy_2942 or Dtpsy_2943 or MetaCyc_GHOO_2989_MONOMER or MetaCyc_GHOO_2990_MONOMER | -
MNXR55198_i: ATP:dAMP phosphotransferase | dADP + ADP <-> ATP + dAMP | intracellular | 2.7.4.11, 2.7.4.3 | Dtpsy_1551 | -
MNXR3879_i: 2'-Deoxyadenosine 5'-monophosphate phosphohydrolase | H2O + dAMP <-> 2'-deoxyadenosine + phosphate | intracellular | 3.1.3.5 | Dtpsy_0641 or Dtpsy_0670 or Dtpsy_1080 | -
MNXR1405_i: ATP:deoxyadenosine 5'-phosphotransferase | H(+) + dAMP + ADP <-> ATP + 2'-deoxyadenosine | intracellular | 2.7.1.74, 2.7.1.76 | Dtpsy_0641 or Dtpsy_0670 or Dtpsy_1080 | -
MNXR4523_i: Deoxyadenosine:orthophosphate ribosyltransferase | adenine + 2-deoxy-alpha-D-ribose 1-phosphate(2-) <-> 2'-deoxyadenosine + phosphate | intracellular | 2.4.2.1, 2.4.2.4 | - | -
MNXR4647_i: 2'-Deoxyguanosine 5'-triphosphate:oxydized-thioredoxin 2'-oxidoreductase | thioredoxin + GTP <-> thioredoxin disulfide + H2O + dGTP(3-) | intracellular | 1.17.4.2 | Dtpsy_0106 | -
MNXR55762_i: ATP:dGDP phosphotransferase | H(+) + ATP + dGDP <-> dGTP(3-) + ADP | intracellular | 2.7.4.6 | Dtpsy_1086 or Dtpsy_3305 or MetaCyc_GHOO_1096_MONOMER | -
MNXR14583_i: Deoxyguanosine 5'-triphosphate:DNA deoxynucleotidyltransferase (DNA-directed) | diphosphate(3-) + DNA <-> dGTP(3-) + DNA | intracellular | 2.7.7.7 | Dtpsy_0002 or Dtpsy_0016 or Dtpsy_1507 or Dtpsy_1644 or Dtpsy_1726 or Dtpsy_1898 or Dtpsy_1986 or Dtpsy_2669 or Dtpsy_3264 | -
MNXR59293_i: dGTP:pyruvate 2-O-phosphotransferase | pyruvate + dGTP(3-) <-> H(+) + dGDP + phosphoenolpyruvate | intracellular | 2.7.1.40 | Dtpsy_3305 or Dtpsy_1086 | -
MNXR54984_i: AMP:diphosphate phospho-D-ribosyltransferase | adenine + 5-phosphoribosyl diphosphate <-> diphosphate(3-) + AMP | intracellular | 2.4.2.7, 2.4.2.8 | Dtpsy_3492 or MetaCyc_GHOO_3557_MONOMER | -
MNXR2788_i: Xanthosine-5'-phosphate:ammonia ligase (AMP-forming) | 2 H(+) + diphosphate(3-) + GMP(3-) + AMP <-> NH4(+) + 5'-xanthylate(2-) + ATP | intracellular | 6.3.4.1, 6.3.5.2 | Dtpsy_1261 or MetaCyc_GHOO_1287_MONOMER | -
MNXR2787_i: inosine-5'-phosphate:NADP+ oxidoreductase (aminating) | 2 H(+) + GMP(3-) + NADPH <-> IMP(2-) + NH4(+) + NADP(+) | intracellular | 1.6.6.8, 1.7.1.7 | Dtpsy_2679 or MetaCyc_GHOO_2722_MONOMER | -
MNXR3100_i: IMP:NAD+ oxidoreductase | H(+) + NADH(2-) + 5'-xanthylate(2-) <-> IMP(2-) + H2O + NAD(+) | intracellular | 1.1.1.205 | Dtpsy_1260 or MetaCyc_GHOO_1286_MONOMER | -
MNXR3904_i: Inosine 5'-triphosphate pyrophosphohydrolase | H2O + ITP(3-) <-> H(+) + diphosphate(3-) + IMP(2-) | intracellular | 3.6.1.-, 3.6.1.19, 3.6.1.8 | Dtpsy_0857 | -
MNXR3099_i: IMP 1,2-hydrolase (decyclizing) | IMP(2-) + H2O <-> 5-formamido-1-(5-phospho-D-ribosyl)imidazole-4-carboxamide(2-) | intracellular | 2.1.2.3, 3.5.4.10 | Dtpsy_2907 or MetaCyc_GHOO_2953_MONOMER | -
MNXR588_i: 10-Formyltetrahydrofolate:5'-phosphoribosyl-5-amino-4-imidazolecarboxamide formyltransferase | 10-formyltetrahydrofolate(2-) + 5-amino-1-(5-phospho-D-ribosyl)imidazole-4-carboxamide(2-) <-> 5-formamido-1-(5-phospho-D-ribosyl)imidazole-4-carboxamide(2-) + (6S)-5,6,7,8-tetrahydrofolate | intracellular | 2.1.2.3 | Dtpsy_2907 or Dtpsy_2729 or MetaCyc_GHOO_2953_MONOMER | -
MNXR589_i: 5-formaminoimidazole-4-carboxamide-1-beta-D-ribofuranosyl 5'-monophosphate synthetase | ATP + 5-amino-1-(5-phospho-D-ribosyl)imidazole-4-carboxamide(2-) + formate <-> 5-formamido-1-(5-phospho-D-ribosyl)imidazole-4-carboxamide(2-) + ADP + phosphate | intracellular | 6.3.4.- | Dtpsy_2907 | -
MNXR2551_i: 10-Formyltetrahydrofolate:5'-phosphoribosylglycinamide formyltransferase | H(+) + N(2)-formyl-N(1)-(5-phospho-D-ribosyl)glycinamide(2-) + (6S)-5,6,7,8-tetrahydrofolate <-> 10-formyltetrahydrofolate(2-) + N(1)-(5-phospho-D-ribosyl)glycinamide(1-) | intracellular | 2.1.2.2 | Dtpsy_2729 or Dtpsy_2907 or MetaCyc_GHOO_2773_MONOMER | -
MNXR4421_i: 5-Phospho-D-ribosylamine:glycine ligase (ADP-forming) | H(+) + N(1)-(5-phospho-D-ribosyl)glycinamide(1-) + ADP + phosphate <-> glycine + ATP + 5-phosphonato-D-ribosylaminium(1-) | intracellular | 6.3.4.13 | Dtpsy_1704 or MetaCyc_GHOO_1734_MONOMER | -
MNXR4764_i: ATP:sulfate adenylyltransferase | H(+) + ATP + sulfate <-> diphosphate(3-) + adenosine 5'-phosphosulfate | intracellular | 2.7.7.4 | Dtpsy_1930 or Dtpsy_1931 or MetaCyc_GHOO_1962_MONOMER or MetaCyc_GHOO_1963_MONOMER | -
MNXR513_i: ATP:adenylylsulfate 3'-phosphotransferase | H(+) + 3'-phosphoadenosine-5'-phosphosulfate + ADP <-> adenosine 5'-phosphosulfate + ATP | intracellular | 2.7.1.25 | MetaCyc_GHOO_1963_MONOMER | -
MNXR3897_i: GTP diphosphohydrolase (diphosphate-forming) | H2O + GTP <-> H(+) + diphosphate(3-) + GMP(3-) | intracellular | 3.5.4.25, 3.6.1.19, 3.6.1.55, 3.6.1.8, 3.6.1.9 | Dtpsy_0857 | -
MNXR3882_i: Guanosine 5'-monophosphate phosphohydrolase | guanosine + phosphate <-> GMP(3-) + H2O | intracellular | 3.1.3.1, 3.1.3.2, 3.1.3.25, 3.1.3.31, 3.1.3.5, 3.1.3.6, 3.6.1.11 | Dtpsy_0641 or Dtpsy_0670 or Dtpsy_1080 | -
MNXR55611_i: GMP:diphosphate 5-phospho-alpha-D-ribosyltransferase | guanine + 5-phosphoribosyl diphosphate <-> diphosphate(3-) + GMP(3-) | intracellular | 2.4.2.22, 2.4.2.7, 2.4.2.8 | Dtpsy_3492 | -
MNXR3896_i: XTP pyrophosphohydrolase | H(+) + diphosphate(3-) + 5'-xanthylate(2-) <-> XTP(3-) + H2O | intracellular | 3.6.1.-, 3.6.1.19 | Dtpsy_0857 | -
MNXR55792_i: 2'-Deoxyinosine-5'-triphosphate pyrophosphohydrolase | dITP + H2O <-> H(+) + diphosphate(3-) + dIMP | intracellular | 3.6.1.-, 3.6.1.19 | Dtpsy_0857 | -
MNXR54985_i: 1-(5'-Phosphoribosyl)-5-amino-4-imidazolecarboxamide:pyrophosphate phosphoribosyltransferase | 5-phosphoribosyl diphosphate + 5-amino-4-imidazolecarboxyamide <-> diphosphate(3-) + 5-amino-1-(5-phospho-D-ribosyl)imidazole-4-carboxamide(2-) | intracellular | 2.4.2.7 | Dtpsy_3492 | -
MNXR515_i: 1-(5'-Phosphoribosyl)-5-amino-4-(N-succinocarboxamide)-imidazole AMP-lyase | (2S)-2-[5-amino-1-(5-O-phosphonato-beta-D-ribosyl)imidazole-4-carboxamido]succinate <-> 5-amino-1-(5-phospho-D-ribosyl)imidazole-4-carboxamide(2-) + fumarate(2-) | intracellular | 4.3.2.2 | Dtpsy_3376 or MetaCyc_GHOO_3441_MONOMER | -
MNXR55843_i: guanosine-3',5'-bis(diphosphate) 3'-diphosphohydrolase | H(+) + guanosine 3',5'-bis(diphosphate) + H2O <-> diphosphate(3-) + GDP(2-) | intracellular | 3.1.7.2 | MetaCyc_GHOO_2540_MONOMER | -
MNXR55757_i: ATP:GDP phosphotransferase | H(+) + GTP + ADP <-> ATP + GDP(2-) | intracellular | 2.7.4.6, 2.7.4.8 | Dtpsy_1086 or Dtpsy_3305 or MetaCyc_GHOO_1096_MONOMER | -
MNXR55786_i: GTP phosphohydrolase | H(+) + H2O + GTP <-> H(+) + GDP(2-) + phosphate | intracellular | 3.6.1.15, 3.6.1.3, 3.6.1.5, 3.6.5.-, 3.6.5.1, 3.6.5.2, 3.6.5.3, 3.6.5.4, 3.6.5.5, 3.6.5.6, 3.6.5.n1 | MetaCyc_GHOO_776_MONOMER or MetaCyc_GHOO_2741_MONOMER | -
MNXR3054_i: hypoxanthine:NAD+ oxidoreductase | H2O + hypoxanthine + NAD(+) <-> H(+) + NADH(2-) + 9H-xanthine | intracellular | 1.1.1.204, 1.17.1.4 | Dtpsy_2448 or Dtpsy_2449 or MetaCyc_GHOO_2491_MONOMER or MetaCyc_GHOO_2492_MONOMER | -
MNXR5348_i: xanthine:NAD+ oxidoreductase | H(+) + NADH(2-) + 7,9-dihydro-1H-purine-2,6,8(3H)-trione <-> 9H-xanthine + H2O + NAD(+) | intracellular | 1.1.1.204, 1.17.1.4 | Dtpsy_2448 or Dtpsy_2449 | -
MNXR2844_i: Guanine aminohydrolase | H(+) + H2O + guanine <-> NH4(+) + 9H-xanthine | intracellular | 3.5.4.3 | Dtpsy_1049 or MetaCyc_GHOO_1059_MONOMER | -
MNXR5351_i: Hypoxanthine:oxygen oxidoreductase | H2O + hypoxanthine + dioxygen <-> 9H-xanthine + hydrogen peroxide | intracellular | 1.17.1.4, 1.17.3.2, 1.2.3.11 | Dtpsy_2448 or Dtpsy_2449 | -
MNXR5352_i: Xanthine:oxygen oxidoreductase | hydrogen peroxide + 7,9-dihydro-1H-purine-2,6,8(3H)-trione <-> 9H-xanthine + H2O + dioxygen | intracellular | 1.17.3.2 | Dtpsy_2448 or Dtpsy_2449 | -
MNXR3872_i: Xanthosine 5'-phosphate phosphohydrolase | H2O + 5'-xanthylate(2-) <-> xanthosine + phosphate | intracellular | 3.1.3.5 | Dtpsy_0641 or Dtpsy_0670 or Dtpsy_1080 | -
MNXR4526_i: inosine:phosphate alpha-D-ribosyltransferase | hypoxanthine + alpha-D-ribose 1-phosphate(2-) <-> inosine + phosphate | intracellular | 2.4.2.1, 2.4.2.15, 2.4.2.44 | - | -
MNXR55861_i: ATP:D-ribose-5-phosphate diphosphotransferase | H(+) + AMP + 5-phosphoribosyl diphosphate <-> ATP + D-ribose 5-phosphate | intracellular | 2.7.6.1 | Dtpsy_0824 or MetaCyc_GHOO_828_MONOMER | -
MNXR55044_i: AMP phosphoribohydrolase | adenine + D-ribose 5-phosphate <-> AMP + H2O | intracellular | 3.2.2.4 | Dtpsy_0485 or MetaCyc_GHOO_487_MONOMER | -
MNXR4425_i: 1-(5-Phosphoribosyl)-5-amino-4-carboxyimidazole:L-aspartate ligase (ADP-forming) | H(+) + (2S)-2-[5-amino-1-(5-O-phosphonato-beta-D-ribosyl)imidazole-4-carboxamido]succinate + ADP + phosphate <-> ATP + L-aspartate(1-) + 5-amino-1-(5-phosphonato-D-ribosyl)imidazole-4-carboxylate | intracellular | 6.3.2.6 | Dtpsy_3276 or MetaCyc_GHOO_3341_MONOMER | -
MNXR591_i: 5-carboxyamino-1-(5-phospho-D-ribosyl)imidazole carboxymutase | 5-amino-1-(5-phosphonato-D-ribosyl)imidazole-4-carboxylate <-> 5-carboxylatoamino-1-(5-O-phosphonato-D-ribosyl)imidazole(3-) | intracellular | 5.4.99.18 | Dtpsy_3282 or MetaCyc_GHOO_3347_MONOMER | -
MNXR883_i: ATP:ADP phosphatransferase | ATP + ADP <-> ATP + ADP | intracellular | 2.4.2.12, 2.7.4.6, 3.6.4.10 | Dtpsy_1086 or Dtpsy_3305 | -
MNXR479_i: ATP:AMP phosphotransferase | AMP + ATP <-> 2 ADP | intracellular | 2.7.4.3 | Dtpsy_1551 or MetaCyc_GHOO_1577_MONOMER | -
MNXR486_i: ATP:adenosine 5'-phosphotransferase | H(+) + AMP + ADP <-> adenosine + ATP | intracellular | 2.7.1.20, 2.7.1.74 | Dtpsy_2945 or Dtpsy_0641 or Dtpsy_0670 or Dtpsy_1080 | -
MNXR3880_i: Adenosine 5'-monophosphate phosphohydrolase | adenosine + phosphate <-> AMP + H2O | intracellular | 3.1.3.1, 3.1.3.2, 3.1.3.31, 3.1.3.5, 3.1.3.6, 3.6.1.11, 3.6.1.5, 3.6.1.9 | Dtpsy_0641 or Dtpsy_0670 or Dtpsy_1080 or Dtpsy_2945 | -
MNXR4522_i: Adenosine:phosphate alpha-D-ribosyltransferase | adenosine + phosphate <-> adenine + alpha-D-ribose 1-phosphate(2-) | intracellular | 2.4.2.1, 2.4.2.28 | - | -
MNXR4524_i: guanosine:phosphate alpha-D-ribosyltransferase | guanine + alpha-D-ribose 1-phosphate(2-) <-> guanosine + phosphate | intracellular | 2.4.2.1, 2.4.2.15 | - | -
MNXR55766_i: ATP:IDP phosphotransferase | H(+) + ATP + IDP <-> ITP(3-) + ADP | intracellular | 2.7.4.6 | Dtpsy_1086 | -
MNXR8375_i: 5-hydroxyisourate amidohydrolase | H(+) + 5-hydroxy-2-oxo-4-ureido-2,5-dihydro-1H-imidazole-5-carboxylate <-> 5-hydroxyisouric acid + H2O | intracellular | 3.5.2.17 | Dtpsy_1043 or MetaCyc_GHOO_1053_MONOMER | -
MNXR55609_i: guanosine 3'-diphosphate 5'-triphosphate 5'-phosphohydrolase | 2 H(+) + guanosine 3',5'-bis(diphosphate) + phosphate <-> H(+) + guanosine 3'-diphosphate 5'-triphosphate + H2O | intracellular | 3.6.1.11, 3.6.1.40 | Dtpsy_1483 or MetaCyc_GHOO_1508_MONOMER | -
MNXR55610_i: ATP:GTP 3'-diphosphotransferase | H(+) + AMP + guanosine 3'-diphosphate 5'-triphosphate <-> ATP + GTP | intracellular | 2.7.6.5 | Dtpsy_0864 or Dtpsy_2496 or MetaCyc_GHOO_870_MONOMER or MetaCyc_GHOO_2540_MONOMER | -
MNXR734_i: P1,P4-bis(5'-adenosyl)-tetraphosphate nucleotidebisphosphohydrolase | 2 H(+) + 2 ADP <-> P(1),P(4)-bis(5'-adenosyl) tetraphosphate(4-) + H2O | intracellular | 3.6.1.41 | Dtpsy_1064 or MetaCyc_GHOO_1074_MONOMER | -
MNXR37_i: 2',3'-Cyclic GMP 3'-nucleotidohydrolase | H2O + 2',3'-cyclic GMP <-> H(+) + 3'-GMP | intracellular | 3.1.4.16 | Dtpsy_2780 | -
MNXR36_i: 2',3'-Cyclic AMP 3'-nucleotidohydrolase | H2O + 2',3'-cyclic AMP <-> H(+) + 3'-AMP | intracellular | 3.1.4.16 | Dtpsy_2780 | -
MNXR55758_i: ATP:dIDP phosphotransferase | dIDP + ATP <-> dITP + ADP | intracellular | 2.7.4.6 | Dtpsy_1086 | -
MNXR892_i: ATP phosphohydrolase | H2O + ATP <-> H(+) + ADP + phosphate | intracellular | 3.6.3.6 | MetaCyc_GHOO_2345_MONOMER or MetaCyc_GHOO_2810_MONOMER or MetaCyc_GHOO_2924_MONOMER or MetaCyc_GHOO_3237_MONOMER or MetaCyc_GHOO_1500_MONOMER | -
MNXR8306_i: nucleoside-triphosphate:AMP phosphotransferase | H(+) + ribonucleoside diphosphate + ADP <-> AMP + ribonucleoside triphosphate | intracellular | 2.7.4.10 | MetaCyc_GHOO_1577_MONOMER | -